One subsystem of Path2Models BMID000000140265, a genome-scale metabolic model of Leuconostoc gasicomitatum (strain DSM 15947 / CECT 5767 / JCM 12535 / LMG 18811 / TB1-10): 7 reactions and 14 genes.
The model assigns no subsystems; reactions are grouped by the KEGG pathway of their KEGG reaction, so a group may be only a fragment of its pathway. Arrows are two-way because the pipeline did not curate directions.

reaction | equation | compartment | EC | gene rule | PMID
L-ribulose-5-phosphate 4-epimerase | D-xylulose 5-phosphate(2-) <=> L-ribulose 5-phosphate(2-) | intracellular | 5.1.3.4 | LEGAS_RS01345 [LEGAS_0273] or LEGAS_RS09055 [LEGAS_1792] or MetaCyc_GHH1_1057_MONOMER or MetaCyc_GHH1_1945_MONOMER | -
L-ribulose-5-phosphate 3-epimerase | L-xylulose 5-phosphate(2-) <=> L-ribulose 5-phosphate(2-) | intracellular | 5.-.-.-, 5.1.3.1, 5.1.3.22 | LEGAS_RS09060 [LEGAS_1793] or MetaCyc_GHH1_1944_MONOMER | -
2,5-dioxopentanoate:NADP+ 5-oxidoreductase | H2O + NADP(+) + 2,5-dioxopentanoate <=> 2 H(+) + 2-oxoglutarate + NADPH | intracellular | 1.2.1.-, 1.2.1.26, 1.2.1.3 | LEGAS_RS04760 [LEGAS_0957] | -
R07671 | ascorbate + Protein N(pi)-phospho-L-histidine <=> Protein histidine + L-ascorbate-6-phosphate | intracellular | 2.7.1.69 | LEGAS_RS09070 [LEGAS_1795] or LEGAS_RS09075 [LEGAS_1796] or LEGAS_RS09080 [LEGAS_1797] | -
R07677 | H2O + L-ascorbate-6-phosphate <=> H(+) + 3-dehydro-L-gulonate 6-phosphate | intracellular | 3.1.1.- | ulaG [LEGAS_1798] or MetaCyc_GHH1_1946_MONOMER | -
3-dehydro-L-gulonate-6-phosphate carboxy-lyase | H(+) + 3-dehydro-L-gulonate 6-phosphate <=> L-xylulose 5-phosphate(2-) + CO(2) | intracellular | 4.1.1.85 | LEGAS_RS09065 [LEGAS_1794] or MetaCyc_GHH1_1943_MONOMER | -
D-Glucuronolactone:NAD+ oxidoreductase | 3 H(+) + NADH(2-) + D-glucarate <=> D-glucurono-6,3-lactone + 2 H2O + NAD(+) | intracellular | 1.2.1.3 | LEGAS_RS04760 [LEGAS_0957] | -

Subsystem: Ascorbate and aldarate metabolism